# Bacterial chemotaxis - Vibrio sp. J383
KEGG pathway viz02030
Organism: Vibrio sp. J383 (Prokaryotes > Bacteria > other Gammaproteobacteria > Vibrio)
Projected from a reference pathway through KEGG orthologs, so not all of it need apply to this organism.
Only part of this genome's gene assignments is listed here.
Class: Cellular Processes > Cell motility

Chemotaxis is the process by which cells sense chemical gradients in their environment and then move towards more favorable conditions. In chemotaxis, events at the receptors control autophosphorylation of the CheA histidine kinase, and the phosphohistidine is the substrate for the response regulator CheY, which catalyzes the transfer of the phosphoryl group to a conserved aspartate. The resulting CheY-P can interact with the switch mechanism in the motor. This interaction causes a change in behavior, such as in direction or speed of rotation of flagella.

Interactions and regulation (reference wiring, genes placed by orthology):
- M4S28_05440 [cheB] activates and inhibits M4S28_02495 [mcp] group (M4S28_02495 [mcp], M4S28_10320 [mcp], M4S28_19975 [mcp], M4S28_20510 [mcp]) by demethylation.
- fliM acts indirectly on pomA.
- Maltose activates malE.

Genes:
- fliM (M4S28_05370): flagellar motor switch protein FliM [K02416]
- pomA (M4S28_13875): chemotaxis protein MotA [K02556]
- M4S28_02495: methyl-accepting chemotaxis protein [K03406]
- M4S28_10320: methyl-accepting chemotaxis protein [K03406]
- M4S28_19975: methyl-accepting chemotaxis protein [K03406]
- M4S28_20510: methyl-accepting chemotaxis protein [K03406]
- M4S28_05440: chemotaxis response regulator protein-glutamate methylesterase [K03412; EC 3.1.1.61, 3.5.1.44]
- M4S28_05210: chemotaxis protein CheV [K03415]
- malE (M4S28_20060): maltose/maltodextrin transport system substrate-binding protein [K10108]
